A KEGG organism pathway
Organism: Escherichia coli O78:H11:K80 H10407 (ETEC) (Prokaryotes > Bacteria > Enterobacteria > Escherichia)
Genes are placed on KEGG's reference pathway by orthology. The organism may not use every step.

Reactions:
Malonyl-CoA + Acyl-carrier protein => Malonyl-[acyl-carrier protein]. Malonyl-CoA + Acyl-carrier protein <=> CoA + Malonyl-[acyl-carrier protein] (R01626, EC 2.3.1.39). Catalysed by [acyl-carrier-protein] S-malonyltransferase: ETEC_1157.
Apo-[acyl-carrier protein] => Acyl-carrier protein. CoA + Apo-[acyl-carrier protein] <=> Adenosine 3',5'-bisphosphate + Acyl-carrier protein (R01625, EC 2.7.8.7). Catalysed by holo-[acyl-carrier protein] synthase: ETEC_2776; enterobactin synthetase component D / holo-[acyl-carrier protein] synthase: ETEC_0612.

Name of this pathway: Mycolic acid biosynthesis - Escherichia coli O78:H11:K80 H10407 (ETEC)
KEGG pathway elh00074
Class: Metabolism > Lipid metabolism

Mycolic acids are alpha-alkyl, beta-hydroxy long-chain fatty acids, which are essential components of the cell walls of mycobacteria and related bacteria such as Nocardia and Rhodococcus. The structures of mycolic acids are composed of a meromycolic chain and an alpha-branch. Functional groups and carbon chain lengths vary depending on the genus, species and strain levels of bacteria. Corynebacteria also synthesize mycolic acids, called corynomycolic acids, which are shorter and less modified than mycobacterial mycolic acids. In mycobacteria, the biosynthetic pathway starts with de novo synthesis and elongation of fatty acids by FAS I and FAS II, respectively. FAS II products undergo further elongation, desaturation and modification to produce meromycolic acids, while carboxylation of very-long-chain acyl-CoA further elongated by FAS I yields carboxyacyl-CoA (alpha-branch). Mycolic beta-ketoester formed by condensation of the activated meromycolic chain and the carboxylated acyl chain, upon reduction, leads to the mature mycolate, TMM (trehalose monomycolate). Mycolyltransferase (Ag85) then catalyzes the transfer of a mycolate from TMM to the cell wall arabinogalactan and to other TMMs to form mAGP and TDM (trehalose dimycolate), respectively.
